Path2Models BMID000000140210: Glycosphingolipid biosynthesis - ganglio series
Organism: Streptomyces scabies (strain 87.22)
2 reactions and 3 genes.
The model assigns no subsystems; reactions are grouped by the KEGG pathway of their KEGG reaction, so a group may be only a fragment of its pathway. Arrows are two-way because the pipeline did not curate directions.

1. (N-Acetylneuraminyl)-galactosylglucosylceramide N-acetylgalactosaminyltransferase, EC 2.4.1.165, 2.4.1.92
   H(+) + UDP + beta-D-GalNAc-(1->4)-[alpha-Neu5Ac-(2->3)]-beta-D-Gal-(1->4)-beta-D-Glc-(1<->1')-Cer ⇌ UDP-N-acetyl-alpha-D-galactosamine + alpha-N-acetylneuraminyl-(2->3)-alpha-D-galactosyl-(1->4)-beta-D-glucosyl-(1<->1)-ceramide  (intracellular)
   Genes: SCAB_35251 or SCAB_56011 or SCAB_57911

2. N-Acetyl-D-galactosaminyl-(N-acetylneuraminyl)-D-galactosyl-D- glucosylceramide N-acetylhexosaminohydrolase, EC 3.2.1.52
   H2O + beta-D-GalNAc-(1->4)-[alpha-Neu5Ac-(2->3)]-beta-D-Gal-(1->4)-beta-D-Glc-(1<->1')-Cer ⇌ N-acetyl-D-galactosamine + alpha-N-acetylneuraminyl-(2->3)-alpha-D-galactosyl-(1->4)-beta-D-glucosyl-(1<->1)-ceramide  (intracellular)
   Genes: SCAB_35251 or SCAB_56011 or SCAB_57911